One subsystem of Carnobacterium_maltaromaticum_S39_bc39__testmultiplegenomes.RAST.fbamodel (TheMEMOLab/SalmonMicrobialGenomeAtlas_SMGA), a genome-scale metabolic model of Carnobacterium maltaromaticum: 13 reactions and 16 genes.
The model file names no subsystems; reactions are grouped by the subsystem or pathway that their identifiers have in BiGG, VMH, KEGG or MetaCyc, so a group may be only a fragment of its pathway.

1. Acetyl-L,L-diaminopimelate aminotransferase, EC 2.6.1.-
   2-Oxoglutarate + N-acetyl-LL-2,6-diaminopimelate <-> L-Glutamate + L-2-Acetamido-6-oxopimelate  (cytosol_0)
   Genes: Carnobacterium_maltaromaticum_S39_bc39__testmultiplegenomes.RAST.CDS.3234

2. N6-Acetyl-LL-2,6-diaminoheptanedioate amidohydrolase, EC 3.5.1.47
   H2O + N-acetyl-LL-2,6-diaminopimelate <-> Acetate + LL-2,6-Diaminopimelate  (cytosol_0)
   Genes: Carnobacterium_maltaromaticum_S39_bc39__testmultiplegenomes.RAST.CDS.3064

3. LL-2,6-Diaminoheptanedioate 2-epimerase, EC 5.1.1.7
   LL-2,6-Diaminopimelate <-> meso-2,6-Diaminopimelate  (cytosol_0)
   Genes: Carnobacterium_maltaromaticum_S39_bc39__testmultiplegenomes.RAST.CDS.1760

4. UDP N acetylmuramoyl L alanyl D glutamate L meso 2 6 diaminoheptanedioate gamma ligase ADP forming, EC 6.3.2.13
   ATP + meso-2,6-Diaminopimelate + UDP-N-acetylmuramoyl-L-alanyl-D-glutamate -> ADP + Phosphate + H+ + UDP-N-acetylmuramoyl-L-alanyl-D-gamma-glutamyl-meso-2-6-diaminopimelate  (cytosol_0)
   Genes: Carnobacterium_maltaromaticum_S39_bc39__testmultiplegenomes.RAST.CDS.1734 or Carnobacterium_maltaromaticum_S39_bc39__testmultiplegenomes.RAST.CDS.477

5. UDP N acetylmuramoyl L alanyl D glutamyl meso 2 6 diaminoheptanedioate D alanyl D alanine ligaseADP forming, EC 6.3.2.10, 6.3.2.15
   ATP + Ala-Ala + UDP-N-acetylmuramoyl-L-alanyl-D-gamma-glutamyl-meso-2-6-diaminopimelate -> ADP + Phosphate + H+ + UDP-N-acetylmuramoyl-L-alanyl-D-glutamyl-6-carboxy-L-lysyl-D-alanyl- D-alanine  (cytosol_0)
   Genes: Carnobacterium_maltaromaticum_S39_bc39__testmultiplegenomes.RAST.CDS.947 or Carnobacterium_maltaromaticum_S39_bc39__testmultiplegenomes.RAST.CDS.948

6. meso 2 6 diaminoheptanedioate carboxy lyase L lysine forming, EC 4.1.1.20
   H+ + meso-2,6-Diaminopimelate -> CO2 + L-Lysine  (cytosol_0)
   Genes: Carnobacterium_maltaromaticum_S39_bc39__testmultiplegenomes.RAST.CDS.2237 or Carnobacterium_maltaromaticum_S39_bc39__testmultiplegenomes.RAST.CDS.2238

7. N-Succinyl-LL-2,6-diaminoheptanedioate amidohydrolase, EC 3.5.1.18
   H2O + N-Succinyl-L-2,6-diaminopimelate <-> Succinate + LL-2,6-Diaminopimelate  (cytosol_0)
   Genes: Carnobacterium_maltaromaticum_S39_bc39__testmultiplegenomes.RAST.CDS.1600 or Carnobacterium_maltaromaticum_S39_bc39__testmultiplegenomes.RAST.CDS.786 or Carnobacterium_maltaromaticum_S39_bc39__testmultiplegenomes.RAST.CDS.3939

8. rxn03012, EC 3.5.99.-
   L-2-Amino-6-oxopimelate -> H2O + H+ + tetrahydrodipicolinate  (cytosol_0)
   Genes: unknown gene

9. Acetyl-CoA:L-2,3,4,5-tetrahydrodipicolinate N2-acetyltransferase, EC 2.3.1.89
   H2O + Acetyl-CoA + tetrahydrodipicolinate -> CoA + L-2-Acetamido-6-oxopimelate  (cytosol_0)
   Genes: Carnobacterium_maltaromaticum_S39_bc39__testmultiplegenomes.RAST.CDS.3066

10. 2,3,4,5-Tetrahydrodipicolinate:NADP+ oxidoreductase, EC 1.3.1.26
   NADP + tetrahydrodipicolinate <-> NADPH + H+ + Dihydrodipicolinate  (cytosol_0)
   Genes: Carnobacterium_maltaromaticum_S39_bc39__testmultiplegenomes.RAST.CDS.2263

11. 2,3,4,5-tetrahydrodipicolinate:NADP+ 4-oxidoreductase
   H2O + NADP + tetrahydrodipicolinate <-> NADPH + H+ + (2S,4S)-4-Hydroxy-2,3,4,5-tetrahydrodipicolinate  (cytosol_0)
   Genes: Carnobacterium_maltaromaticum_S39_bc39__testmultiplegenomes.RAST.CDS.2263

12. L-aspartate-4-semialdehyde hydro-lyase [adding pyruvate and cyclizing; (2S,4S)-4-hydroxy-2,3,4,5-tetrahydrodipicolinate-forming], EC 4.3.3.7
   Pyruvate + L-Aspartate4-semialdehyde <-> H2O + H+ + (2S,4S)-4-Hydroxy-2,3,4,5-tetrahydrodipicolinate  (cytosol_0)
   Genes: Carnobacterium_maltaromaticum_S39_bc39__testmultiplegenomes.RAST.CDS.2078 or Carnobacterium_maltaromaticum_S39_bc39__testmultiplegenomes.RAST.CDS.2646

13. 2,3,4,5-tetrahydrodipicolinate:NAD+ 4-oxidoreductase, EC 1.17.1.8
   H2O + NAD + tetrahydrodipicolinate <-> NADH + H+ + (2S,4S)-4-Hydroxy-2,3,4,5-tetrahydrodipicolinate  (cytosol_0)
   Genes: Carnobacterium_maltaromaticum_S39_bc39__testmultiplegenomes.RAST.CDS.2263

Genes: Carnobacterium_maltaromaticum_S39_bc39__testmultiplegenomes.RAST.CDS.3234, Carnobacterium_maltaromaticum_S39_bc39__testmultiplegenomes.RAST.CDS.3066, Carnobacterium_maltaromaticum_S39_bc39__testmultiplegenomes.RAST.CDS.1760, Carnobacterium_maltaromaticum_S39_bc39__testmultiplegenomes.RAST.CDS.3064, Carnobacterium_maltaromaticum_S39_bc39__testmultiplegenomes.RAST.CDS.1734, Carnobacterium_maltaromaticum_S39_bc39__testmultiplegenomes.RAST.CDS.477, Carnobacterium_maltaromaticum_S39_bc39__testmultiplegenomes.RAST.CDS.2237, Carnobacterium_maltaromaticum_S39_bc39__testmultiplegenomes.RAST.CDS.2238, Carnobacterium_maltaromaticum_S39_bc39__testmultiplegenomes.RAST.CDS.947, Carnobacterium_maltaromaticum_S39_bc39__testmultiplegenomes.RAST.CDS.948, Carnobacterium_maltaromaticum_S39_bc39__testmultiplegenomes.RAST.CDS.2263, Carnobacterium_maltaromaticum_S39_bc39__testmultiplegenomes.RAST.CDS.1600, Carnobacterium_maltaromaticum_S39_bc39__testmultiplegenomes.RAST.CDS.786, Carnobacterium_maltaromaticum_S39_bc39__testmultiplegenomes.RAST.CDS.3939, Carnobacterium_maltaromaticum_S39_bc39__testmultiplegenomes.RAST.CDS.2078, Carnobacterium_maltaromaticum_S39_bc39__testmultiplegenomes.RAST.CDS.2646

Subsystem: Lysine biosynthesis